Nucleotide Salvage Pathway in an organism or community that the file does not name
Subsystem of NP_bin_45_pep (JianfengLiu1/Biohydrogen_GEMs_iMeta), a genome-scale metabolic model of an organism or community that the file does not name. It holds 75 reactions and 35 genes.
The model file names no subsystems; reactions are grouped by the subsystem or pathway that their identifiers have in BiGG, VMH, KEGG or MetaCyc, so a group may be only a fragment of its pathway.

1. Adenylate kinase, EC 2.7.4.3
   AMP + ATP ⇌ 2 ADP  (cytosol)
   Genes: NP_bin_45_GM000147
   Rhea 12973, 12974; KEGG R00127; MetaNetX MNXR95450

2. Ap4A synthetase, EC 2.7.7
   2 ATP + H+ → P1,P4-Bis(5'-adenosyl) tetraphosphate + Diphosphate  (cytosol)
   Genes: NP_bin_45_GM000007
   Rhea 34935, 34936; MetaNetX MNXR95858

3. Ap4A hydrolase, EC 3.6.1.41
   P1,P4-Bis(5'-adenosyl) tetraphosphate + H2O → 2 ADP + 2 H+  (cytosol)
   Rhea 24252, 24253; KEGG R00125; MetaNetX MNXR95856

4. ATP amine hydrolysis (spontaneous), EC 3.5.4.17, 3.5.4.18
   ATP + H2O + H+ → ITP + Ammonium  (cytosol)
   Genes: none (spontaneous)
   Rhea 13037, 13038; KEGG R00088; MetaNetX MNXR96130

5. Nucleoside-triphosphatase (ITP), EC 3.6.1.5
   H2O + ITP → H+ + IDP + Phosphate  (cytosol)
   Genes: NP_bin_45_GM001256 or NP_bin_45_GM001426
   Rhea 28330, 28331; KEGG R00719; MetaNetX MNXR100892

6. Nucleoside triphosphate pyrophosphorylase (itp), EC 3.6.1.-, 3.6.1.8, 3.6.1.9
   H2O + ITP → H+ + IMP + Diphosphate  (cytosol)
   Genes: NP_bin_45_GM001117 or NP_bin_45_GM001879
   Rhea 29399, 29400; KEGG R00720; MetaNetX MNXR102056

7. 5'-nucleotidase (IMP), EC 3.1.3.5, 3.1.3.99
   H2O + IMP → Inosine + Phosphate  (cytosol)
   Genes: NP_bin_45_GM000279
   Rhea 27718, 27719; KEGG R01126; MetaNetX MNXR102030

8. Insosine kinase, EC 2.7.1.73
   ATP + Inosine → ADP + H+ + IMP  (cytosol)
   Rhea 21140, 21141; KEGG R01131; MetaNetX MNXR100845

9. Purine-nucleoside phosphorylase (Inosine), EC 2.4.2.1, 2.4.2.15
   Inosine + Phosphate ⇌ Hypoxanthine + Alpha-D-Ribose 1-phosphate  (cytosol)
   Genes: NP_bin_45_GM000700
   Rhea 27646, 27647; KEGG R01863; MetaNetX MNXR103347

10. Purine-nucleoside phosphorylase (Deoxyinosine), EC 2.4.2.1, 2.4.2.4
   Deoxyinosine + Phosphate ⇌ 2-Deoxy-D-ribose 1-phosphate + Hypoxanthine  (cytosol)
   Genes: NP_bin_45_GM000700
   Rhea 27750, 27751; KEGG R02748; MetaNetX MNXR103348

11. Deoxyuridine phosphorylase, EC 2.4.2.1, 2.4.2.2, 2.4.2.3, 2.4.2.4
   Deoxyuridine + Phosphate ⇌ 2-Deoxy-D-ribose 1-phosphate + Uracil  (cytosol)
   Genes: NP_bin_45_GM000700
   Rhea 22824, 22825; KEGG R02484; MetaNetX MNXR97818

12. Purine-nucleoside phosphorylase (Deoxyadenosine), EC 2.4.2.1
   Deoxyadenosine + Phosphate ⇌ 2-Deoxy-D-ribose 1-phosphate + Adenine  (cytosol)
   Genes: NP_bin_45_GM000700
   Rhea 27742, 27743; KEGG R02557; MetaNetX MNXR103344

13. Purine-nucleoside phosphorylase (Deoxyguanosine), EC 2.4.2.1, 2.4.2.4
   Deoxyguanosine + Phosphate ⇌ 2-Deoxy-D-ribose 1-phosphate + Guanine  (cytosol)
   Genes: NP_bin_45_GM000700
   Rhea 27738, 27739; KEGG R01969; MetaNetX MNXR103346

14. Guanine phosphoribosyltransferase, EC 2.4.2.22, 2.4.2.7, 2.4.2.8
   Guanine + 5-Phospho-alpha-D-ribose 1-diphosphate → GMP + Diphosphate  (cytosol)
   Genes: NP_bin_45_GM001762
   Rhea 25424, 25425; KEGG R01229; MetaNetX MNXR100409

15. Guanylate kinase (GMP:ATP), EC 2.7.4.8
   ATP + GMP ⇌ ADP + GDP  (cytosol)
   Genes: NP_bin_45_GM000761
   Rhea 20780, 20781; KEGG R00332; MetaNetX MNXR100144

16. 5'-nucleotidase (GMP), EC 3.1.3.5
   GMP + H2O → Guanosine + Phosphate  (cytosol)
   Genes: NP_bin_45_GM000279
   Rhea 27714, 27715; KEGG R01227; MetaNetX MNXR100381

17. Purine-nucleoside phosphorylase (Guanosine), EC 2.4.2.1, 2.4.2.15
   Guanosine + Phosphate ⇌ Guanine + Alpha-D-Ribose 1-phosphate  (cytosol)
   Genes: NP_bin_45_GM000700
   Rhea 13233, 13234; KEGG R02147; MetaNetX MNXR103345

18. Purine-nucleoside phosphorylase (Adenosine), EC 2.4.2.1
   Adenosine + Phosphate ⇌ Adenine + Alpha-D-Ribose 1-phosphate  (cytosol)
   Genes: NP_bin_45_GM000700
   Rhea 27642, 27643; KEGG R01561; MetaNetX MNXR103343

19. Adenine phosphoribosyltransferase, EC 2.4.2.7, 2.4.2.8
   Adenine + 5-Phospho-alpha-D-ribose 1-diphosphate → AMP + Diphosphate  (cytosol)
   Genes: NP_bin_45_GM001762
   Rhea 16609, 16610; KEGG R00190; MetaNetX MNXR95482

20. Uracil phosphoribosyltransferase, EC 2.4.2.9
   5-Phospho-alpha-D-ribose 1-diphosphate + Uracil → Diphosphate + UMP  (cytosol)
   Genes: NP_bin_45_GM000299 or NP_bin_45_GM001592
   Rhea 13017, 13018; KEGG R00966; MetaNetX MNXR105142

21. 5'-nucleotidase (UMP), EC 3.1.3.5
   H2O + UMP → Phosphate + Uridine  (cytosol)
   Genes: NP_bin_45_GM000279
   Rhea 29359, 29360; KEGG R00963; MetaNetX MNXR102032

22. UMP kinase, EC 2.7.4.14, 2.7.4.22, 2.7.4.4
   ATP + UMP ⇌ ADP + UDP  (cytosol)
   Genes: NP_bin_45_GM002021 or (NP_bin_45_GM000428 and NP_bin_45_GM002021)
   Rhea 24400, 24401; KEGG R00158; MetaNetX MNXR105118

23. Cytidylate kinase (CMP), EC 2.7.4.14, 2.7.4.25
   ATP + CMP ⇌ ADP + CDP  (cytosol)
   Genes: NP_bin_45_GM002021
   Rhea 11600, 11601; KEGG R00512; MetaNetX MNXR97047

24. Nucleoside-diphosphate kinase (ATP:CDP), EC 2.7.4.6
   ATP + CDP ⇌ ADP + CTP  (cytosol)
   Genes: NP_bin_45_GM001914
   Rhea 25237, 25238; KEGG R00570; MetaNetX MNXR101936

25. Nucleoside-triphosphatase (CTP), EC 3.6.1.15, 3.6.1.5
   CTP + H2O → CDP + H+ + Phosphate  (cytosol)
   Genes: NP_bin_45_GM001116 or NP_bin_45_GM001256 or NP_bin_45_GM001426
   Rhea 29387, 29388; KEGG R00569; MetaNetX MNXR102045

26. Ribonucleoside-diphosphate reductase (CDP), EC 1.17.4.1
   CDP + Reduced thioredoxin → DCDP + H2O + Oxidized thioredoxin  (cytosol)
   Genes: NP_bin_45_GM001434 or NP_bin_45_GM002187
   KEGG R02024; MetaNetX MNXR104064

27. Cytidylate kinase (dCMP), EC 2.7.4.13, 2.7.4.14, 2.7.4.25
   ATP + DCMP ⇌ ADP + DCDP  (cytosol)
   Genes: NP_bin_45_GM002021
   Rhea 25094, 25095; KEGG R01665; MetaNetX MNXR97053

28. Nucleoside-diphosphate kinase (ATP:dCDP), EC 2.7.4.6
   ATP + DCDP ⇌ ADP + DCTP  (cytosol)
   Genes: NP_bin_45_GM001914
   Rhea 27678, 27679; KEGG R02326; MetaNetX MNXR101939

29. DCTP deaminase, EC 3.5.4.13
   DCTP + H2O + H+ → DUTP + Ammonium  (cytosol)
   Genes: NP_bin_45_GM000347
   Rhea 22680, 22681; KEGG R02325; MetaNetX MNXR97201

30. DUTP diphosphatase, EC 3.6.1.-, 3.6.1.23, 3.6.1.9
   DUTP + H2O → DUMP + H+ + Diphosphate  (cytosol)
   Genes: NP_bin_45_GM000084
   Rhea 10248, 10249; KEGG R02100; MetaNetX MNXR97822

31. Thymidylate synthase, EC 2.1.1.45
   DUMP + 5,10-Methylenetetrahydrofolate → 7,8-Dihydrofolate + DTMP  (cytosol)
   Genes: NP_bin_45_GM000509
   Rhea 12104, 12105; KEGG R02101; MetaNetX MNXR104889

32. DTMP kinase, EC 2.7.4.12, 2.7.4.13, 2.7.4.9
   ATP + DTMP ⇌ ADP + DTDP  (cytosol)
   Genes: NP_bin_45_GM000534
   Rhea 13517, 13518; KEGG R02094; MetaNetX MNXR97804

33. Nucleoside-diphosphate kinase (ATP:dTDP), EC 2.7.4.6
   ATP + DTDP ⇌ ADP + DTTP  (cytosol)
   Genes: NP_bin_45_GM001914
   Rhea 27682, 27683; KEGG R02093; MetaNetX MNXR101937

34. Nucleoside triphosphate pyrophosphorylase (dttp), EC 3.6.1.19, 3.6.1.9
   DTTP + H2O → DTMP + H+ + Diphosphate  (cytosol)
   Genes: NP_bin_45_GM001879
   Rhea 28534, 28535; KEGG R11323; MetaNetX MNXR97809

35. 5'-nucleotidase (dTMP), EC 3.1.3.35, 3.1.3.5, 3.1.3.89
   DTMP + H2O → Phosphate + Thymidine  (cytosol)
   Genes: NP_bin_45_GM000279
   Rhea 11080, 11081; KEGG R01569; MetaNetX MNXR102035

36. Thymidine kinase (ATP:thymidine), EC 2.7.1.145, 2.7.1.21
   ATP + Thymidine → ADP + DTMP + H+  (cytosol)
   Genes: NP_bin_45_GM001962
   Rhea 19129, 19130; KEGG R01567; MetaNetX MNXR104885

37. Uridylate kinase (dUMP), EC 2.7.4.13, 2.7.4.4, 2.7.4.9
   ATP + DUMP ⇌ ADP + DUDP  (cytosol)
   Genes: NP_bin_45_GM000534
   Rhea 30655, 30656; KEGG R02098; MetaNetX MNXR105160

38. Nucleoside-diphosphate kinase (ATP:dUDP), EC 2.7.4.6
   ATP + DUDP ⇌ ADP + DUTP  (cytosol)
   Genes: NP_bin_45_GM001914
   Rhea 28582, 28583; KEGG R02331; MetaNetX MNXR101938

39. Nucleoside triphosphate pyrophosphorylase (dctp), EC 3.6.1.12, 3.6.1.65, 3.6.1.9
   DCTP + H2O → DCMP + H+ + Diphosphate  (cytosol)
   Genes: NP_bin_45_GM001879
   Rhea 22636, 22637; KEGG R01668; MetaNetX MNXR97203

40. 5'-nucleotidase (dCMP), EC 3.1.3.5, 3.1.3.89
   DCMP + H2O → Deoxycytidine + Phosphate  (cytosol)
   Genes: NP_bin_45_GM000279
   Rhea 29363, 29364; KEGG R01664; MetaNetX MNXR102033

41. Nucleoside triphosphate pyrophosphorylase (ctp), EC 3.6.1.65, 3.6.1.8, 3.6.1.9
   CTP + H2O → CMP + H+ + Diphosphate  (cytosol)
   Genes: NP_bin_45_GM001879
   Rhea 27762, 27763; KEGG R00515; MetaNetX MNXR102053

42. Diguanylate cyclase
   2 GTP → Cyclic diguanosine monophosphate + 2 Diphosphate  (cytosol)
   Genes: NP_bin_45_GM000113 or NP_bin_45_GM000622 or NP_bin_45_GM000991 or NP_bin_45_GM001418
   MetaNetX MNXR97353

43. Deoxyuridine kinase (ATP:Deoxyuridine), EC 2.7.1.145, 2.7.1.21
   ATP + Deoxyuridine → ADP + DUMP + H+  (cytosol)
   Genes: NP_bin_45_GM001962
   Rhea 28206, 28207; KEGG R02099; MetaNetX MNXR97817

44. GTP diphosphohydrolase, EC 3.6.1.5
   GTP + 2 H2O → GMP + 2 H+ + 2 Phosphate  (cytosol)
   Genes: NP_bin_45_GM001761
   MetaNetX MNXR100458

45. GTP amine hydrolysis (spontaneous)
   GTP + H2O + H+ → Ammonium + XTP  (cytosol)
   Genes: none (spontaneous)
   MetaNetX MNXR100459

46. Nucleoside triphosphate pyrophosphorylase (xtp), EC 3.6.1.-, 3.6.1.66
   H2O + XTP → H+ + Diphosphate + Xanthosine 5'-phosphate  (cytosol)
   Genes: NP_bin_45_GM001117
   Rhea 28610, 28611; KEGG R02720; MetaNetX MNXR102051

47. Guanylate cyclase, EC 4.6.1.1, 4.6.1.2
   GTP → 3',5'-Cyclic GMP + Diphosphate  (cytosol)
   Genes: NP_bin_45_GM000113 or NP_bin_45_GM000622 or NP_bin_45_GM000991
   Rhea 13665, 13666; KEGG R00434; MetaNetX MNXR100463

48. 3',5'-cyclic-nucleotide phosphodiesterase, EC 3.1.4.17, 3.1.4.35
   3',5'-Cyclic GMP + H2O → GMP + H+  (cytosol)
   Genes: NP_bin_45_GM000113 or NP_bin_45_GM000261
   Rhea 16957, 16958; KEGG R01234; MetaNetX MNXR100078

49. Linear diguanylate phosphodiesterase
   5-Phosphoguanylyl(3->5)guanosine + H2O → 2 GMP + H+  (cytosol)
   MetaNetX MNXR101036

50. Nucleoside-diphosphate kinase (ATP:GDP), EC 2.7.4.6
   ATP + GDP ⇌ ADP + GTP  (cytosol)
   Genes: NP_bin_45_GM001914
   Rhea 27686, 27687; KEGG R00330; MetaNetX MNXR96119

51. Nucleoside-diphosphate kinase (ATP:UDP), EC 2.7.4.6
   ATP + UDP ⇌ ADP + UTP  (cytosol)
   Genes: NP_bin_45_GM001914
   Rhea 25098, 25099; KEGG R00156; MetaNetX MNXR101935

52. Nucleoside triphosphate pyrophosphorylase (utp), EC 3.6.1.8, 3.6.1.9
   H2O + UTP → H+ + Diphosphate + UMP  (cytosol)
   Genes: NP_bin_45_GM001879
   Rhea 29395, 29396; KEGG R00662; MetaNetX MNXR102055

53. Nicotinate-nucleotide adenylyltransferase, EC 2.7.7.1, 2.7.7.18
   ATP + H+ + Nicotinate D-ribonucleotide ⇌ Deamino-NAD+ + Diphosphate  (cytosol)
   Rhea 22860, 22861; KEGG R03005; MetaNetX MNXR101978

54. 5'-nucleotidase (CMP), EC 3.1.3.5, 3.1.3.91
   CMP + H2O → Cytidine + Phosphate  (cytosol)
   Genes: NP_bin_45_GM000279
   Rhea 29367, 29368; KEGG R00511; MetaNetX MNXR102034

55. Cytidine deaminase, EC 3.5.4.5
   Cytidine + H2O + H+ → Ammonium + Uridine  (cytosol)
   Rhea 16069, 16070; KEGG R01878; MetaNetX MNXR97039

56. 5'-nucleotidase (AMP), EC 3.1.3.5
   AMP + H2O → Adenosine + Phosphate  (cytosol)
   Genes: NP_bin_45_GM000279
   Rhea 29375, 29376; KEGG R00183; MetaNetX MNXR102037

57. Adenosine deaminase, EC 3.5.4.4
   Adenosine + H2O + H+ → Inosine + Ammonium  (cytosol)
   Genes: NP_bin_45_GM000360
   Rhea 24408, 24409; KEGG R01560; MetaNetX MNXR95432

58. Nucleoside-triphosphatase (GTP), EC 3.6.1.15, 3.6.1.5, 3.6.5.1, 3.6.5.2, 3.6.5.3, 3.6.5.4, 3.6.5.5, 3.6.5.6
   GTP + H2O → GDP + H+ + Phosphate  (cytosol)
   Genes: NP_bin_45_GM000650 or NP_bin_45_GM001256 or NP_bin_45_GM001426 or NP_bin_45_GM001715 or (NP_bin_45_GM000651 and NP_bin_45_GM001314)
   Rhea 19669, 19670; KEGG R00335; MetaNetX MNXR102043

59. Nucleoside triphosphate pyrophosphorylase (gtp), EC 3.6.1.-, 3.6.1.8, 3.6.1.9
   GTP + H2O → GMP + H+ + Diphosphate  (cytosol)
   Genes: NP_bin_45_GM001879
   Rhea 29391, 29392; KEGG R00426; MetaNetX MNXR102052

60. Nucleoside triphosphate pyrophosphorylase (atp), EC 3.6.1.8, 3.6.1.9
   ATP + H2O → AMP + H+ + Diphosphate  (cytosol)
   Genes: NP_bin_45_GM001879
   Rhea 14245, 14246; KEGG R00087; MetaNetX MNXR102054

61. Nucleoside triphosphate tripolyhydrolase
   GTP + H2O → Guanosine + Inorganic triphosphate  (cytosol)
   Genes: NP_bin_45_GM001178
   Rhea 30559, 30560; MetaNetX MNXR102058

62. Ribonucleoside-diphosphate reductase (ADP), EC 1.17.4.1
   ADP + Reduced thioredoxin → DADP + H2O + Oxidized thioredoxin  (cytosol)
   Genes: NP_bin_45_GM001434 or NP_bin_45_GM002187
   KEGG R02017; MetaNetX MNXR104060

63. Nucleoside-diphosphate kinase (ATP:dADP), EC 2.7.4.6
   ATP + DADP ⇌ ADP + DATP  (cytosol)
   Genes: NP_bin_45_GM001914
   Rhea 27674, 27675; KEGG R01137; MetaNetX MNXR101940

64. DATP amine hydrolysis (spontaneous)
   DATP + H2O + H+ → DITP(4-) + Ammonium  (cytosol)
   Genes: none (spontaneous)
   MetaNetX MNXR97174

65. Nucleoside triphosphate pyrophosphorylase (ditp), EC 3.6.1.-, 3.6.1.66
   DITP(4-) + H2O → DIMP C10H12N4O7P + H+ + Diphosphate  (cytosol)
   Genes: NP_bin_45_GM001117
   Rhea 28342, 28343; KEGG R03531; MetaNetX MNXR102050

66. 5'-nucleotidase (dIMP)
   DIMP C10H12N4O7P + H2O → Deoxyinosine + Phosphate  (cytosol)
   Rhea 29383, 29384; MetaNetX MNXR102031

67. Nucleoside triphosphate pyrophosphorylase (datp), EC 3.6.1.19, 3.6.1.9
   DATP + H2O → DAMP + H+ + Diphosphate  (cytosol)
   Genes: NP_bin_45_GM001879
   Rhea 28334, 28335; MetaNetX MNXR97173

68. 5'-nucleotidase (dAMP), EC 3.1.3.5, 3.1.3.89
   DAMP + H2O → Deoxyadenosine + Phosphate  (cytosol)
   Genes: NP_bin_45_GM000279
   Rhea 29371, 29372; KEGG R02088; MetaNetX MNXR102036

69. Ribonucleoside-diphosphate reductase (GDP), EC 1.17.4.1
   GDP + Reduced thioredoxin → DGDP + H2O + Oxidized thioredoxin  (cytosol)
   Genes: NP_bin_45_GM001434 or NP_bin_45_GM002187
   KEGG R02019; MetaNetX MNXR104062

70. Deoxyguanylate kinase (dGMP:ATP), EC 2.7.4.12, 2.7.4.13, 2.7.4.8
   ATP + DGMP ⇌ ADP + DGDP  (cytosol)
   Genes: NP_bin_45_GM000761
   Rhea 12697, 12698; KEGG R02090; MetaNetX MNXR97320

71. Nucleoside-diphosphate kinase (ATP:dGDP), EC 2.7.4.6
   ATP + DGDP ⇌ ADP + DGTP  (cytosol)
   Genes: NP_bin_45_GM001914
   Rhea 27690, 27691; KEGG R01857; MetaNetX MNXR96118

72. Nucleoside triphosphate pyrophosphorylase (dgtp), EC 3.6.1.-, 3.6.1.19, 3.6.1.9
   DGTP + H2O → DGMP + H+ + Diphosphate  (cytosol)
   Genes: NP_bin_45_GM001879
   Rhea 28362, 28363; KEGG R01855; MetaNetX MNXR102049

73. 5'-nucleotidase (dGMP), EC 3.1.3.5, 3.1.3.89
   DGMP + H2O → Deoxyguanosine + Phosphate  (cytosol)
   Genes: NP_bin_45_GM000279
   Rhea 29379, 29380; KEGG R01968; MetaNetX MNXR102038

74. Nucleoside triphosphate tripolyhydrolase, EC 3.1.5.1
   DGTP + H2O → Deoxyguanosine + Inorganic triphosphate  (cytosol)
   Genes: NP_bin_45_GM001178
   Rhea 15193, 15194; KEGG R01856; MetaNetX MNXR102057

75. Ribonucleoside-diphosphate reductase (UDP), EC 1.17.4.1
   Reduced thioredoxin + UDP → DUDP + H2O + Oxidized thioredoxin  (cytosol)
   Genes: NP_bin_45_GM001434 or NP_bin_45_GM001879 or NP_bin_45_GM002187
   KEGG R02018; MetaNetX MNXR104066

Genes: NP_bin_45_GM000360, NP_bin_45_GM000147, NP_bin_45_GM001762, NP_bin_45_GM000007, NP_bin_45_GM002021, NP_bin_45_GM000347, NP_bin_45_GM000761, NP_bin_45_GM000113, NP_bin_45_GM000622, NP_bin_45_GM000991, NP_bin_45_GM001418, NP_bin_45_GM000534, NP_bin_45_GM001962, NP_bin_45_GM000700, NP_bin_45_GM000084, NP_bin_45_GM001761, NP_bin_45_GM001914, NP_bin_45_GM000279, NP_bin_45_GM001256, NP_bin_45_GM001426, NP_bin_45_GM000650, NP_bin_45_GM001715, NP_bin_45_GM000651, NP_bin_45_GM001314, NP_bin_45_GM001116, NP_bin_45_GM001879, NP_bin_45_GM001117, NP_bin_45_GM001178, NP_bin_45_GM000261, NP_bin_45_GM001434, NP_bin_45_GM002187, NP_bin_45_GM000509, NP_bin_45_GM000428, NP_bin_45_GM000299, NP_bin_45_GM001592